# Cardiolipin Biosynthesis CL(18:1(9Z)/18:1(9Z)/18:2(9Z,12Z)/22:5(4Z,7Z,10Z,13Z,16Z)) (SMP0079252, PW080268)

Organism: Bos taurus
Category: Metabolic

## Description
Cardiolipin (CL) is an important component of the inner mitochondrial membrane where it constitutes about 20% of the total lipid composition. It is essential for the optimal function of numerous enzymes that are involved in mitochondrial energy metabolism. (Wikipedia) Cardiolipin biosynthesis occurs mainly in the mitochondria, but there also exists an alternative synthesis route for CDP-diacylglycerol that takes place in the endoplasmic reticulum. This second route may supplement this pathway. All membrane-localized enzymes are coloured dark green in the image. First, dihydroxyacetone phosphate (or glycerone phosphate) from glycolysis is used by the cytosolic enzyme glycerol-3-phosphate dehydrogenase [NAD(+)] to synthesize sn-glycerol 3-phosphate. Second, the mitochondrial outer membrane enzyme glycerol-3-phosphate acyltransferase esterifies an acyl-group to the sn-1 position of sn-glycerol 3-phosphate to form 1-acyl-sn-glycerol 3-phosphate (lysophosphatidic acid or LPA). Third, the enzyme 1-acyl-sn-glycerol-3-phosphate acyltransferase converts LPA into phosphatidic acid (PA or 1,2-diacyl-sn-glycerol 3-phosphate) by esterifying an acyl-group to the sn-2 position of the glycerol backbone. PA is then transferred to the inner mitochondrial membrane to continue cardiolipin synthesis. Fourth, magnesium-dependent phosphatidate cytidylyltransferase catalyzes the conversion of PA into CDP-diacylglycerol. Fifth, CDP-diacylglycerol--glycerol-3-phosphate 3-phosphatidyltransferase synthesizes phosphatidylglycerophosphate (PGP). Sixth, phosphatidylglycerophosphatase and protein-tyrosine phosphatase dephosphorylates PGP to form phosphatidylglycerol (PG). Last, cardiolipin synthase catalyzes the synthesis of cardiolipin by transferring a phosphatidyl group from a second CDP-diacylglycerol to PG. It requires a divalent metal cation cofactor.

## Reactions
1. NADH + Dihydroxyacetone phosphate + Hydrogen Ion => NAD + Glycerol 3-phosphate; catalysed by Glycerol-3-phosphate dehydrogenase [NAD(+)], cytoplasmic (GPD1)
2. Oleoyl-CoA + Glycerol 3-phosphate => Coenzyme A + LPA(18:1(9Z)/0:0); catalysed by Dihydroxyacetone phosphate acyltransferase (GNPAT)
3. LPA(18:1(9Z)/0:0) + Oleoyl-CoA => Coenzyme A + PA(18:1(9Z)/18:1(9Z)); catalysed by 1-acyl-sn-glycerol-3-phosphate acyltransferase delta (AGPAT4)
4. Transport: PA(18:1(9Z)/18:1(9Z)) [Mitochondrial Outer Membrane] => PA(18:1(9Z)/18:1(9Z)) [Mitochondrial Inner Membrane]
5. Cytidine triphosphate + PA(18:1(9Z)/18:1(9Z)) => CDP-DG(18:1(9Z)/18:1(9Z)) + Pyrophosphate; catalysed by Phosphatidate cytidylyltransferase 2 (CDS2); EC 2.7.7.41
6. CDP-DG(18:1(9Z)/18:1(9Z)) + Glycerol 3-phosphate => Cytidine monophosphate + PGP(18:1(9Z)/18:1(9Z)); catalysed by CDP-diacylglycerol--glycerol-3-phosphate 3-phosphatidyltransferase, mitochondrial (PGS1); EC 2.7.8.5
7. Water + PGP(18:1(9Z)/18:1(9Z)) => PG(18:1(9Z)/18:1(9Z)) + Phosphate; catalysed by Protein tyrosine phosphatase, mitochondrial 1 (PTPMT1)
8. PG(18:1(9Z)/18:1(9Z)) + CDP-DG(18:2(9Z,12Z)/22:5(4Z,7Z,10Z,13Z,16Z)) => Cytidine monophosphate + CL(18:1(9Z)/18:1(9Z)/18:2(9Z,12Z)/22:5(4Z,7Z,10Z,13Z,16Z)); catalysed by CRLS1 protein (CRLS1)

## Linked pathways
Glycolysis via Dihydroxyacetone phosphate

## Proteins
Glycerol-3-phosphate dehydrogenase [NAD(+)], cytoplasmic (GPD1, Q5EA88); Phosphatidate cytidylyltransferase 2 (CDS2, A0JNC1); Dihydroxyacetone phosphate acyltransferase (GNPAT, A4IF87); CDP-diacylglycerol--glycerol-3-phosphate 3-phosphatidyltransferase, mitochondrial (PGS1, Q2KJ28); CRLS1 protein (CRLS1, A5PJS7); Protein tyrosine phosphatase, mitochondrial 1 (PTPMT1, Q2NKZ7); 1-acyl-sn-glycerol-3-phosphate acyltransferase delta (AGPAT4, Q5E9R2)

## Metabolites
CDP-DG(18:1(9Z)/18:1(9Z)); CDP-DG(18:2(9Z,12Z)/22:5(4Z,7Z,10Z,13Z,16Z)); CL(18:1(9Z)/18:1(9Z)/18:2(9Z,12Z)/22:5(4Z,7Z,10Z,13Z,16Z)); Coenzyme A; Cytidine monophosphate; Cytidine triphosphate; Dihydroxyacetone phosphate; Glycerol 3-phosphate; Hydrogen Ion; LPA(18:1(9Z)/0:0); NAD; NADH; Oleoyl-CoA; PA(18:1(9Z)/18:1(9Z)); PG(18:1(9Z)/18:1(9Z)); PGP(18:1(9Z)/18:1(9Z)); Phosphate; Pyrophosphate; Water